S28_minglc_871_04-11-2021 (andreas-wagner-uzh/community-assembly-2022): Butanoate metabolism
Organism: an organism or community that the file does not name
3 reactions.
The model file names no subsystems; reactions are grouped by the subsystem or pathway that their identifiers have in BiGG, VMH, KEGG or MetaCyc, so a group may be only a fragment of its pathway.

1. 4-Hydroxybutanoate:NAD+ oxidoreductase (R01644)
   NAD + ghb <=> NADH + H+ + 4-Oxobutanoate  (cytosol)

2. acetyl-CoA: 4-hydroxybutanoate CoA transferase (R05336)
   Acetyl-CoA + ghb <=> Acetate + 4-Hydroxybutyryl-CoA  (cytosol)

3. Acetoin:NAD+ oxidoreductase (R02343)
   NAD + ACTN <=> NADH + H+ + DTYL  (cytosol)